One subsystem of SRR9205555.asm1 (Gibbons-Lab/2021_microbiome_course_data), a genome-scale metabolic model of an organism or community that the file does not name: 3 reactions and 2 genes.
The model file names no subsystems; reactions are grouped by the subsystem or pathway that their identifiers have in BiGG, VMH, KEGG or MetaCyc, so a group may be only a fragment of its pathway.

1. 4 amino 5 hydroxymethyl 2 methylpyrimidine synthetase
   5-amino-1-(5-phospho-D-ribosyl)imidazole + 2 H+ → 4-Amino-5-hydroxymethyl-2-methylpyrimidine + Glycolaldehyde + Phosphate  (cytosol)
   Genes: k141_593_22

2. Thiazole synthesis from xylulose
   L-Cysteine + 1-deoxy-D-xylulose + Oxidized ferredoxin + L-Tyrosine → 4-Hydroxy-benzyl alcohol + 4-Methyl-5-(2-hydroxyethyl)-thiazole + CO2 + Reduced ferredoxin + H2O + 2 H+ + Ammonium + Pyruvate  (cytosol)
   Genes: k141_593_21

3. Thiaminase, EC 3.5.99.2
   H2O + Thiamin → 4-Amino-5-hydroxymethyl-2-methylpyrimidine + 4-Methyl-5-(2-hydroxyethyl)-thiazole + H+  (cytosol)

Genes: k141_593_22, k141_593_21

Subsystem: Thiamine metabolism